One subsystem of allWorkspace (diCenzo-GC/Tn-Core), a genome-scale metabolic model of an organism or community that the file does not name: 12 reactions and 10 genes.
The model file names no subsystems; reactions are grouped by the subsystem or pathway that their identifiers have in BiGG, VMH, KEGG or MetaCyc, so a group may be only a fragment of its pathway.

1. Isocitrate:NADP+ oxidoreductase (decarboxylating), EC 1.1.1.42
   NADP + Isocitrate ⇌ H+ + NADPH + Oxalosuccinate  (cytosol)
   Genes: smc00480
   Note: PROTEIN_ASSOCIATION:icd;KEGG_RID:R01899;PROTEIN_CLASS:1.1.1.42

2. Oxalosuccinate:NADP+ oxidoreductase (decarboxylating), EC 1.1.1.42, 4.1.1.-
   H+ + Oxalosuccinate → CO2 + 2-Oxoglutarate  (cytosol)
   Genes: smc00480
   Note: PROTEIN_ASSOCIATION:icd;KEGG_RID:R00268;PROTEIN_CLASS:1.1.1.42

3. 2-Oxoglutarate:Thiamin diphosphate 2-oxidoreductase(decarboxylating, EC 1.2.4.2
   H+ + 2-Oxoglutarate + TPP → CO2 + 3-Carboxy-1-hydroxypropyl-ThPP  (cytosol)
   Genes: smc02482
   Note: PROTEIN_ASSOCIATION:sucA;KEGG_RID:R00621;PROTEIN_CLASS:1.2.4.2

4. 3-Carboxy-1-hydroxypropyl-ThPP:lipoamde, EC 1.2.4.2
   Lipoamide + 3-Carboxy-1-hydroxypropyl-ThPP → TPP + S-Succinyldihydrolipoamide  (cytosol)
   Genes: smc02482
   Note: PROTEIN_ASSOCIATION:sucA;KEGG_RID:R03316;PROTEIN_CLASS:1.2.4.2

5. succinyl-CoA:enzyme N6-(dihydrolipoyl)lysine S-succinyltransferase, EC 2.3.1.61
   Dihydrolipoamide + Succinyl-CoA ⇌ CoA + S-Succinyldihydrolipoamide  (cytosol)
   Genes: smc02483 and smc02482
   Note: PROTEIN_ASSOCIATION:(sucB and sucA);KEGG_RID:R02570;PROTEIN_CLASS:2.3.1.61

6. (S)-malate:NAD+ oxidoreductase, EC 1.1.1.299, 1.1.1.37
   NAD + L-Malate ⇌ H+ + NADH + Oxaloacetate  (cytosol)
   Genes: smc02479
   Note: PROTEIN_ASSOCIATION:mdh;KEGG_RID:R00342;PROTEIN_CLASS:1.1.1.37

7. Citrate oxaloacetate-lyase ((pro-3S)-CH2COO- -> acetyl-CoA), EC 2.3.3.1, 2.3.3.16, 2.3.3.3
   Acetyl-CoA + H2O + Oxaloacetate → H+ + CoA + Citrate  (cytosol)
   Genes: smc02087
   Note: PROTEIN_ASSOCIATION:gltA;KEGG_RID:R00351;PROTEIN_CLASS:2.3.3.1

8. citrate hydro-lyase, EC 4.2.1.3, 4.2.1.4
   Citrate ⇌ H2O + cis-Aconitate  (cytosol)
   Genes: smc03846
   Note: PROTEIN_ASSOCIATION:acnA;KEGG_RID:R01325;PROTEIN_CLASS:4.2.1.3

9. isocitrate hydro-lyase, EC 4.2.1.3
   Isocitrate ⇌ H2O + cis-Aconitate  (cytosol)
   Genes: smc03846
   Note: PROTEIN_ASSOCIATION:acnA;KEGG_RID:R01900;PROTEIN_CLASS:4.2.1.3

10. Pyruvate:carbon-dioxide ligase (ADP-forming), EC 6.4.1.1
   ATP + H2CO3 + Pyruvate ⇌ H+ + ADP + Phosphate + Oxaloacetate  (cytosol)
   Genes: smc03895
   Note: PROTEIN_ASSOCIATION:pyc;KEGG_RID:R00344;PROTEIN_CLASS:6.4.1.1

11. (S)-Malate hydro-lyase, EC 4.2.1.2
   L-Malate ⇌ Fumarate + H2O  (cytosol)
   Genes: smc00149
   Note: PROTEIN_ASSOCIATION:fumC;KEGG_RID:R01082;PROTEIN_CLASS:4.2.1.2

12. Succinate:CoA ligase (ADP-forming), EC 6.2.1.5
   ATP + CoA + Succinate ⇌ ADP + Phosphate + Succinyl-CoA  (cytosol)
   Genes: smc02480 and smc02481
   Note: PROTEIN_ASSOCIATION:(sucC and sucD);KEGG_RID:R00405;PROTEIN_CLASS:6.2.1.4

Genes: smc00480, smc02479, smc03846, smc02482, smc00149, smc02087, smc02480, smc02481, smc03895, smc02483

Subsystem: Citrate cycle (TCA cycle)